Pathogenic Escherichia coli infection - Salmonella enterica subsp. enterica serovar Typhi Ty2
KEGG pathway stt05130
Organism: Salmonella enterica subsp. enterica serovar Typhi Ty2 (Prokaryotes > Bacteria > Enterobacteria > Salmonella)
Projected from a reference pathway through KEGG orthologs, so not all of it need apply to this organism.
Class: Human Diseases > Infectious disease: bacterial

## Genes
gapA (t1169): glyceraldehyde 3-phosphate dehydrogenase A [K00134; EC 1.2.1.12]
ssaG (t1274): putative pathogenicity island protein [K03221]
prgI (t2775): pathogenicity 1 island effector protein [K03221]
prgJ (t2774): pathogenicity 1 island effector protein [K22487]
